Bradyrhizobium_japonicum_USDA_110_SEED_model (yw595/SEED): Reactions with no subsystem (part 4 of 4)
Organism: Bradyrhizobium diazoefficiens USDA 110
601 reactions and 492 genes.

445. Nickel-ABC transport (rxn05174), EC 3.6.3.24, 7.2.2.i
   H2O [cytosol] + ATP [cytosol] + Ni2+ [extracellular] => ADP [cytosol] + Phosphate [cytosol] + H+ [cytosol] + Ni2+ [cytosol]
   Genes: (peg.6910) or (peg.6949)

446. Dipeptide transport via ABC system (gly-asp) (rxn05537), EC 3.6.3.23
   H2O [cytosol] + ATP [cytosol] + gly-asp-L [extracellular] => ADP [cytosol] + Phosphate [cytosol] + H+ [cytosol] + gly-asp-L [cytosol]
   Genes: (peg.1037) or (peg.1426 and peg.1428) or (peg.3344) or (peg.990)

447. cysteate transport via ABC system (rxn05599)
   H2O [cytosol] + ATP [cytosol] + L-Cysteate [extracellular] => ADP [cytosol] + Phosphate [cytosol] + H+ [cytosol] + L-Cysteate [cytosol]
   Genes: (peg.6450) or (peg.6453 and peg.6454 and peg.6456) or (peg.7008 and peg.7009 and peg.7011) or (peg.919)

448. Mercury (Hg+2) ABC transporter (rxn10343)
   H2O [cytosol] + ATP [cytosol] + Hg2+ [cytosol] => ADP [cytosol] + Phosphate [cytosol] + H+ [cytosol] + Hg2+ [extracellular]
   Genes: peg.700

449. butanesulfonate transport via ABC system (rxn05512)
   H2O [cytosol] + ATP [cytosol] + butanesulfonate [extracellular] => ADP [cytosol] + Phosphate [cytosol] + H+ [cytosol] + butanesulfonate [cytosol]
   Genes: (peg.6450) or (peg.6453 and peg.6454 and peg.6456) or (peg.7008 and peg.7009 and peg.7011) or (peg.919)

450. FMNH2-dependent monooxygenase (butanesulfonate) (rxn08470), EC 1.14.14.5
   O2 + FMNH2 + butanesulfonate => H2O + FMN + Sulfite + Butanal  (cytosol)
   Genes: peg.6451

451. ATP pyrophosphate-lyase (cyclizing) (rxn00065), EC 4.6.1.1
   ATP => PPi + cAMP  (cytosol)
   Genes: (peg.570) or (peg.359) or (peg.438) or (peg.556) or (peg.1670) or (peg.2238) or (peg.2264) or (peg.2338) or (peg.2632) or (peg.2853) or (peg.2864) or (peg.4264) or (peg.4769) or (peg.5043) or (peg.5046) or (peg.5637) or (peg.5647) or (peg.6052) or (peg.6072) or (peg.6707) or (peg.6986) or (peg.7256) or (peg.7624) or (peg.7664) or (peg.7737) or (peg.7877) or (peg.7923)

452. Nitrous-oxide:(acceptor) oxidoreductase (NO-forming) (rxn01806), EC 1.7.99.7
   NADH + 2 H+ + 2 NO <=> H2O + NAD + Nitrous oxide  (cytosol)
   Genes: peg.3214 and peg.3215

453. Nitrogen:(NAD) oxidoreductase (N2O-forming) (rxn11937), EC 1.7.99.6
   NADH + Nitrous oxide => H2O + NAD + N2  (cytosol)
   Genes: peg.315

454. ATP:GTP 3'-pyrophosphotransferase (rxn00303), EC 2.7.6.5
   ATP + GTP <=> AMP + Guanosine 5'-triphosphate,3'-diphosphate  (cytosol)
   Genes: peg.5065

455. galactarate transport in via proton symport (rxn05565), EC 2.A.3.1.-
   H+ [extracellular] + D-Mucic acid [extracellular] <=> H+ [cytosol] + D-Mucic acid [cytosol]
   Genes: peg.5869

456. hexanesulfonate transport via ABC system (rxn05585)
   H2O [cytosol] + ATP [cytosol] + hexanesulfonate [extracellular] => ADP [cytosol] + Phosphate [cytosol] + H+ [cytosol] + hexanesulfonate [cytosol]
   Genes: (peg.6450) or (peg.6453 and peg.6454 and peg.6456) or (peg.7008 and peg.7009 and peg.7011) or (peg.919)

457. FMN-dependent monooxygenase (hexanesulfonate) (rxn10067)
   O2 + FMNH2 + hexanesulfonate => H2O + FMN + Sulfite + hexanal  (cytosol)
   Genes: peg.6451

458. citrate uptake (rxn05211), EC 2.A.1.6.-
   H+ [cytosol] + Citrate [cytosol] => H+ [extracellular] + Citrate [extracellular]
   Genes: peg.7963

459. CDP-diacylglycerol synthetase (n-C14:1) (rxn08308), EC 2.7.7.41
   CTP + 1,2-ditetradec-7-enoyl-sn-glycerol 3-phosphate <=> PPi + CDP-1,2-ditetradec-7-enoylglycerol  (cytosol)
   Genes: peg.4856

460. Phosphatidylserine syntase (n-C14:1) (rxn09207), EC 2.7.8.8
   L-Serine + CDP-1,2-ditetradec-7-enoylglycerol => CMP + H+ + phosphatidylserine ditetradec-7-enoyl  (cytosol)
   Genes: peg.3797

461. Phosphatidylserine decarboxylase (n-C14:1) (rxn09199), EC 4.1.1.65
   2 H+ + phosphatidylserine ditetradec-7-enoyl <=> CO2 + phosphatidylethanolamine ditetradec-7-enoyl  (cytosol)
   Genes: peg.3796

462. L-lactate reversible transport via proton symport (rxn05602)
   H+ [extracellular] + L-Lactate [extracellular] <=> H+ [cytosol] + L-Lactate [cytosol]
   Genes: peg.7536

463. Undecaprenyl-diphospho-N-acetylmuramoyl-(N-acetylglucosamine)- (rxn03406), EC 6.3.1.2
   ATP + NH3 + Undecaprenyl-diphospho-N-acetylmuramoyl-(N-acetylglucosamine)-L-alanyl-D-glutamyl-L-lysyl-D-alanyl-D-alanine => ADP + Phosphate + H+ + Undecaprenyl-diphospho-N-acetylmuramoyl-(N-acetylglucosamine)-L-alanyl-D-glutaminyl-L-lysyl-D-alanyl-D-alanine  (cytosol)
   Genes: (peg.4835) or (peg.4949)

464. Dipeptide transport via ABC system (ala-gly) (rxn05542), EC 3.6.3.23, 3.A.1.5.-
   H2O [cytosol] + ATP [cytosol] + L-alanylglycine [extracellular] => ADP [cytosol] + Phosphate [cytosol] + H+ [cytosol] + L-alanylglycine [cytosol]
   Genes: (peg.1037) or (peg.1426 and peg.1428) or (peg.3344) or (peg.990)

465. MOPS transport via ABC system (rxn05620)
   H2O [cytosol] + ATP [cytosol] + MOPS [extracellular] => ADP [cytosol] + Phosphate [cytosol] + H+ [cytosol] + MOPS [cytosol]
   Genes: (peg.6450) or (peg.6453 and peg.6454 and peg.6456) or (peg.7008 and peg.7009 and peg.7011) or (peg.919)

466. (S)-Hydroxydecanoyl-CoA hydro-lyase (rxn03245), EC 4.2.1.17
   (S)-Hydroxydecanoyl-CoA <=> H2O + (2E)-Decenoyl-CoA  (cytosol)
   Genes: (peg.143) or (peg.2230) or (peg.2428) or (peg.2655) or (peg.2830) or (peg.2943) or (peg.2946) or (peg.2952) or (peg.4369) or (peg.552) or (peg.6036) or (peg.6043) or (peg.6081) or (peg.7821) or (peg.7844) or (peg.7901) or (peg.7955)

467. acyl-CoA dehydrogenase (decanoyl-CoA) (rxn10012), EC 1.3.99.3
   NADH + H+ + (2E)-Decenoyl-CoA => NAD + Decanoyl-CoA  (cytosol)
   Genes: (peg.2426) or (peg.4419) or (peg.5737) or (peg.6377) or (peg.6791) or (peg.981)

468. O-Phospho-4-hydroxy-L-threonine phospho-lyase (adding water) (rxn03446), EC 4.2.3.1
   H2O + 4-(Phosphonooxy)-threonine => Phosphate + H+ + 4-Hydroxy-L-threonine  (cytosol)
   Genes: (peg.1181) or (peg.4777) or (peg.7236)

469. 4-Guanidinobutanamide amidohydrolase (rxn02275), EC 3.5.1.4
   H2O + 4-Guanidinobutanamide => NH3 + 4-Guanidinobutanoate  (cytosol)
   Genes: peg.973

470. Guanosine-3',5'-bis(diphosphate) 3'-pyrophosphohydrolase (rxn00242), EC 3.1.7.2
   H2O + Guanosine 3',5'-bis(diphosphate) => PPi + GDP  (cytosol)
   Genes: peg.5065

471. Thiamine transport in via proton symport (rxn09657)
   H+ [extracellular] + Thiamin [extracellular] => H+ [cytosol] + Thiamin [cytosol]
   Genes: peg.3347

472. ATP:thiamin pyrophosphotransferase (rxn00440), EC 2.7.6.2
   ATP + Thiamin <=> AMP + TPP  (cytosol)
   Genes: GAPFILLING

473. 2-phenylacetamide amidohydrolase (rxn01843), EC 3.5.1.4
   H2O + H+ + 2-Phenylacetamide <=> NH3 + PACT  (cytosol)
   Genes: peg.973

474. Phenylacetate:CoA ligase (rxn01842), EC 6.2.1.30
   ATP + CoA + PACT => PPi + AMP + Phenylacetyl-CoA  (cytosol)
   Genes: peg.2897

475. cytochrome oxidase bo3 (ubiquinol-8: 2.5 protons) (rxn10113)
   0.5 O2 [cytosol] + 2.5 H+ [cytosol] + Ubiquinol-8 [cytosol] => H2O [cytosol] + 2.5 H+ [extracellular] + Ubiquinone-8 [cytosol]
   Genes: (peg.149 and peg.150 and peg.151 and peg.152) or (peg.2485 and peg.2486) or (peg.2714 and peg.2715 and peg.2716 and peg.2717) or (peg.282 and peg.283) or (peg.3728 and peg.3729) or (peg.512)

476. cytochrome-c oxidase (H+/e- = 2) (rxn10043), EC 1.9.3.1
   0.5 O2 [cytosol] + 6 H+ [cytosol] + 2 Cytochrome c2+ [cytosol] <=> H2O [cytosol] + 4 H+ [extracellular] + 2 Cytochrome c3+ [cytosol]
   Genes: peg.1170 and peg.1171 and peg.1175

477. Thiosulfate-ABC transport (rxn05176), EC 3.6.3.25, 7.3.2.d
   H2O [cytosol] + ATP [cytosol] + H2S2O3 [extracellular] => ADP [cytosol] + Phosphate [cytosol] + H+ [cytosol] + H2S2O3 [cytosol]
   Genes: (peg.1482) or (peg.1485)

478. CDP-diacylglycerol synthetase (n-C12:0) (rxn08306), EC 2.7.7.41
   CTP + 1,2-didodecanoyl-sn-glycerol 3-phosphate <=> PPi + CDP-1,2-didodecanoylglycerol  (cytosol)
   Genes: peg.4856

479. Phosphatidylserine syntase (n-C12:0) (rxn09205), EC 2.7.8.8
   L-Serine + CDP-1,2-didodecanoylglycerol => CMP + H+ + phosphatidylserine didodecanoyl  (cytosol)
   Genes: peg.3797

480. Phosphatidylserine decarboxylase (n-C12:0) (rxn09197), EC 4.1.1.65
   2 H+ + phosphatidylserine didodecanoyl <=> CO2 + phosphatidylethanolamine didodecanoyl  (cytosol)
   Genes: peg.3796

481. Dipeptide transport via ABC system (gly-met) (rxn05535), EC 3.6.3.23, 3.A.1.5.-
   H2O [cytosol] + ATP [cytosol] + Gly-Met [extracellular] => ADP [cytosol] + Phosphate [cytosol] + H+ [cytosol] + Gly-Met [cytosol]
   Genes: (peg.1037) or (peg.1426 and peg.1428) or (peg.3344) or (peg.990)

482. Uracil ion-coupled transport (rxn05197), EC 2.A.40.-.-
   H+ [extracellular] + Uracil [extracellular] <=> H+ [cytosol] + Uracil [cytosol]
   Genes: peg.3347

483. UDP-N-acetyl-D-glucosamine 4-epimerase (rxn00295), EC 5.1.3.7
   UDP-N-acetylglucosamine <=> UDP-N-acetyl-D-galactosamine  (cytosol)
   Genes: (peg.3666) or (peg.5421) or (peg.5931) or (peg.5989) or (peg.6312) or (peg.7578)

484. (S)-Hydroxyhexanoyl-CoA:NAD+ oxidoreductase (rxn03249), EC 1.1.1.35
   NAD + (S)-Hydroxyhexanoyl-CoA <=> NADH + H+ + 3-Oxohexanoyl-CoA  (cytosol)
   Genes: peg.7821

485. Dipeptide transport via ABC system (ala-his) (rxn05543), EC 3.6.3.23, 3.A.1.5.-
   H2O [cytosol] + ATP [cytosol] + Ala-His [extracellular] => ADP [cytosol] + Phosphate [cytosol] + H+ [cytosol] + Ala-His [cytosol]
   Genes: (peg.1037) or (peg.1426 and peg.1428) or (peg.3344) or (peg.990)

486. arginine/ornithine antiporter (rxn10131)
   L-Arginine [extracellular] + Ornithine [cytosol] <=> L-Arginine [cytosol] + Ornithine [extracellular]
   Genes: (peg.7311) or (peg.7323)

487. CDP-diacylglycerol synthetase (n-C16:0) (rxn08309), EC 2.7.7.41
   CTP + 1,2-dihexadecanoyl-sn-glycerol 3-phosphate <=> PPi + CDP-1,2-dihexadecanoylglycerol  (cytosol)
   Genes: peg.4856

488. Phosphatidylserine syntase (n-C16:0) (rxn09208), EC 2.7.8.8
   L-Serine + CDP-1,2-dihexadecanoylglycerol => CMP + H+ + phosphatidylserine dihexadecanoyl  (cytosol)
   Genes: peg.3797

489. Phosphatidylserine decarboxylase (n-C16:0) (rxn09200), EC 4.1.1.65
   2 H+ + phosphatidylserine dihexadecanoyl <=> CO2 + phosphatidylethanolamine dihexadecanoyl  (cytosol)
   Genes: peg.3796

490. (S)-3-Hydroxyhexadecanoyl-CoA hydro-lyase (rxn03240), EC 4.2.1.17
   (S)-3-Hydroxyhexadecanoyl-CoA <=> H2O + (2E)-Hexadecenoyl-CoA  (cytosol)
   Genes: (peg.143) or (peg.2230) or (peg.2428) or (peg.2655) or (peg.2830) or (peg.2943) or (peg.2946) or (peg.2952) or (peg.4369) or (peg.552) or (peg.6036) or (peg.6043) or (peg.6081) or (peg.7821) or (peg.7844) or (peg.7901) or (peg.7955)

491. acyl-CoA dehydrogenase (hexadecanoyl-CoA) (rxn05732), EC 1.3.99.3
   NADH + H+ + (2E)-Hexadecenoyl-CoA => NAD + Palmitoyl-CoA  (cytosol)
   Genes: (peg.2426) or (peg.4419) or (peg.5737) or (peg.6377) or (peg.6791) or (peg.981)

492. D-Xylose-ABC transport (rxn05167)
   H2O [cytosol] + ATP [cytosol] + Xylose [extracellular] => ADP [cytosol] + Phosphate [cytosol] + H+ [cytosol] + Xylose [cytosol]
   Genes: peg.5782 and peg.5783

493. CDP-diacylglycerol synthetase (n-C18:1) (rxn08312), EC 2.7.7.41
   CTP + 1,2-dioctadec-11-enoyl-sn-glycerol 3-phosphate <=> PPi + CDP-1,2-dioctadec-11-enoylglycerol  (cytosol)
   Genes: peg.4856

494. Phosphatidylserine syntase (n-C18:1) (rxn09211), EC 2.7.8.8
   L-Serine + CDP-1,2-dioctadec-11-enoylglycerol => CMP + H+ + phosphatidylserine dioctadec-11-enoyl  (cytosol)
   Genes: peg.3797

495. Phosphatidylserine decarboxylase (n-C18:1) (rxn09203), EC 4.1.1.65
   2 H+ + phosphatidylserine dioctadec-11-enoyl <=> CO2 + phosphatidylethanolamine dioctadec-11-enoyl  (cytosol)
   Genes: peg.3796

496. Gly-Leu ABC transporters (rxn12849), EC 3.A.1.5.-
   H2O [cytosol] + ATP [cytosol] + Gly-Leu [extracellular] => ADP [cytosol] + Phosphate [cytosol] + Gly-Leu [cytosol]
   Genes: (peg.1037) or (peg.1426 and peg.1428) or (peg.3344) or (peg.990)

497. L-Aspartate-ABC transport (rxn05152), EC 3.6.3.21
   H2O [cytosol] + ATP [cytosol] + L-Aspartate [extracellular] => ADP [cytosol] + Phosphate [cytosol] + L-Aspartate [cytosol] + H+ [cytosol]
   Genes: peg.7597 and peg.7598 and peg.7599 and peg.7600

498. salicylate,NADH:oxygen oxidoreductase (rxn04724), EC 1.14.13.1
   NADH + O2 + 2 H+ + 3-Methylsalicylate => H2O + NAD + CO2 + 3-Methylcatechol  (cytosol)
   Genes: peg.5591

499. Acylamide aminohydrolase (rxn03869), EC 3.5.1.4
   H2O + Benzamide => NH3 + Benzoate  (cytosol)
   Genes: peg.973

500. Butanoyl-CoA:oxygen 2-oxidoreductase (rxn00872), EC 1.3.3.6
   FAD + Butyryl-CoA <=> Crotonyl-CoA + FADH2  (cytosol)
   Genes: (peg.4419) or (peg.6363)

501. Lead (Pb+2) ABC transporter (rxn10344)
   H2O [cytosol] + ATP [cytosol] + Pb [cytosol] => ADP [cytosol] + Phosphate [cytosol] + H+ [cytosol] + Pb [extracellular]
   Genes: peg.700

502. cobalt transport in/out via permease (no H+) (rxn10474)
   Co2+ [extracellular] => Co2+ [cytosol]
   Genes: peg.2622

503. salicylate,NADH:oxygen oxidoreductase (1-hydroxylating, (rxn00589), EC 1.14.13.1
   NADH + O2 + 2 H+ + SALC => H2O + NAD + CO2 + Catechol  (cytosol)
   Genes: peg.5591

504. Dipeptide transport via ABC system (ala-asp) (rxn05533), EC 3.6.3.23, 3.A.1.5.-
   H2O [cytosol] + ATP [cytosol] + ala-L-asp-L [extracellular] => ADP [cytosol] + Phosphate [cytosol] + H+ [cytosol] + ala-L-asp-L [cytosol]
   Genes: (peg.1037) or (peg.1426 and peg.1428) or (peg.3344) or (peg.990)

505. carbamate hydro-lyase (rxn05063), EC 4.2.1.104
   H2O + Cyanate => Carbamate  (cytosol)
   Genes: peg.5731

506. carbamate hydro-lyase (rxn05064), EC 4.2.1.104
   2 H+ + Carbamate <=> CO2 + NH3  (cytosol)
   Genes: none (spontaneous)

507. Acetamide amidohydrolase (rxn00231), EC 3.5.1.4
   H2O + Acetamide => NH3 + Acetate  (cytosol)
   Genes: peg.973

508. anteisopentadecanoyl-phosphatidate cytidylyltransferase (rxn10224), EC 2.7.7.41
   CTP + 1,2-dianteisopentadecanoyl-sn-glycerol 3-phosphate <=> PPi + CDP-1,2-dianteisopentadecanoylglycerol  (cytosol)
   Genes: peg.4856

509. anteisopentadecanoyl-CDPdiacylglycerol-serine O-phosphatidyltransferase (rxn10230), EC 2.7.8.8
   L-Serine + CDP-1,2-dianteisopentadecanoylglycerol => CMP + H+ + Dianteisopentadecanoylphosphatidylserine  (cytosol)
   Genes: peg.3797

510. anteisopentadecanoyl-phosphatidylserine decarboxylase (rxn10236), EC 4.1.1.65
   2 H+ + Dianteisopentadecanoylphosphatidylserine <=> CO2 + Dianteisopentadecanoylphosphatidylethanolamine  (cytosol)
   Genes: peg.3796

511. FACOAL160(ISO) (rxn05250), EC 6.2.1.3
   ATP + CoA + H+ + fa6 => PPi + AMP + fa6coa  (cytosol)
   Genes: (peg.1319) or (peg.1329) or (peg.2948) or (peg.3402) or (peg.3433) or (peg.4711) or (peg.509) or (peg.5963) or (peg.7820) or (peg.980)

512. CDP-diacylglycerol synthetase (n-C16:1) (rxn08310), EC 2.7.7.41
   CTP + 1,2-dihexadec-9-enoyl-sn-glycerol 3-phosphate <=> PPi + CDP-1,2-dihexadec-9-enoylglycerol  (cytosol)
   Genes: peg.4856

513. Phosphatidylserine syntase (n-C16:1) (rxn09209), EC 2.7.8.8
   L-Serine + CDP-1,2-dihexadec-9-enoylglycerol => CMP + H+ + phosphatidylserine dihexadec-9-enoyl  (cytosol)
   Genes: peg.3797

514. Phosphatidylserine decarboxylase (n-C16:1) (rxn09201), EC 4.1.1.65
   2 H+ + phosphatidylserine dihexadec-9-enoyl <=> CO2 + phosphatidylethanolamine dihexadec-9enoyl  (cytosol)
   Genes: peg.3796

515. maltohexaose transport via ABC system (rxn10174)
   H2O [cytosol] + ATP [cytosol] + Maltohexaose [extracellular] => ADP [cytosol] + Phosphate [cytosol] + H+ [cytosol] + Maltohexaose [cytosol]
   Genes: (peg.1895) or (peg.3917 and peg.3919 and peg.3920) or (peg.6354 and peg.6355)

516. Maltose-ABC transport (rxn05170), EC 3.6.3.18, 3.6.3.19, 3.A.1.1.-
   H2O [cytosol] + ATP [cytosol] + Maltose [extracellular] => ADP [cytosol] + Phosphate [cytosol] + H+ [cytosol] + Maltose [cytosol]
   Genes: (peg.1895) or (peg.3917 and peg.3919 and peg.3920) or (peg.6354 and peg.6355)

517. Gly-Phe ABC transporters (rxn12850), EC 3.A.1.5.-
   H2O [cytosol] + ATP [cytosol] + Gly-Phe [extracellular] => ADP [cytosol] + Phosphate [cytosol] + Gly-Phe [cytosol]
   Genes: (peg.1037) or (peg.1426 and peg.1428) or (peg.3344) or (peg.990)

518. L-malate transport in via proton symport (rxn05605), EC 2.A.56.-.-
   H+ [extracellular] + L-Malate [extracellular] <=> H+ [cytosol] + L-Malate [cytosol]
   Genes: (peg.1718) or (peg.3723) or (peg.3840) or (peg.4298) or (peg.6145) or (peg.7095) or (peg.7187)

519. (S)-3-Hydroxydodecanoyl-CoA hydro-lyase (rxn02911), EC 4.2.1.17
   (S)-3-Hydroxydodecanoyl-CoA <=> H2O + (2E)-Dodecenoyl-CoA  (cytosol)
   Genes: (peg.143) or (peg.2230) or (peg.2428) or (peg.2655) or (peg.2830) or (peg.2943) or (peg.2946) or (peg.2952) or (peg.4369) or (peg.552) or (peg.6036) or (peg.6043) or (peg.6081) or (peg.7821) or (peg.7844) or (peg.7901) or (peg.7955)

520. acyl-CoA dehydrogenase (dodecanoyl-CoA) (rxn10013), EC 1.3.99.3
   NADH + H+ + (2E)-Dodecenoyl-CoA => NAD + Lauroyl-CoA  (cytosol)
   Genes: (peg.2426) or (peg.4419) or (peg.5737) or (peg.6377) or (peg.6791) or (peg.981)

521. Formate:NAD+ oxidoreductase (rxn00371), EC 1.2.1.2
   NAD + Formate => NADH + CO2  (cytosol)
   Genes: (peg.2310) or (peg.280) or (peg.288) or (peg.3135)

522. Putrescine-ABC transport (rxn05163), EC 3.6.3.31
   H2O [cytosol] + ATP [cytosol] + Putrescine [extracellular] => ADP [cytosol] + Phosphate [cytosol] + H+ [cytosol] + Putrescine [cytosol]
   Genes: peg.3806 and peg.6644 and peg.6645 and peg.6646 and peg.6647 and peg.7103 and peg.7104 and peg.7105

523. (S)-Hydroxyoctanoyl-CoA hydro-lyase (rxn03247), EC 4.2.1.17
   (S)-Hydroxyoctanoyl-CoA <=> H2O + (2E)-Octenoyl-CoA  (cytosol)
   Genes: (peg.143) or (peg.2230) or (peg.2428) or (peg.2655) or (peg.2830) or (peg.2943) or (peg.2946) or (peg.2952) or (peg.4369) or (peg.552) or (peg.6036) or (peg.6043) or (peg.6081) or (peg.7821) or (peg.7844) or (peg.7901) or (peg.7955)

524. acyl-CoA dehydrogenase (octanoyl-CoA) (rxn10011), EC 1.3.99.3
   NADH + H+ + (2E)-Octenoyl-CoA => NAD + Octanoyl-CoA  (cytosol)
   Genes: (peg.2426) or (peg.4419) or (peg.5737) or (peg.6377) or (peg.6791) or (peg.981)

525. (S)-Dihydroorotate:oxygen oxidoreductase (rxn01360), EC 1.3.3.1
   O2 + S-Dihydroorotate => H2O2 + Orotate  (cytosol)
   Genes: peg.1140

526. (S)-3-Hydroxytetradecanoyl-CoA:NAD+ oxidoreductase (rxn06777), EC 1.1.1.35
   NAD + (S)-3-Hydroxytetradecanoyl-CoA <=> NADH + H+ + 3-Oxotetradecanoyl-CoA  (cytosol)
   Genes: peg.7821

527. Dipeptide transport via ABC system (ala-thr) (rxn05545), EC 3.A.1.5.-
   H2O [cytosol] + ATP [cytosol] + ala-L-Thr-L [extracellular] => ADP [cytosol] + Phosphate [cytosol] + H+ [cytosol] + ala-L-Thr-L [cytosol]
   Genes: (peg.1037) or (peg.1426 and peg.1428) or (peg.3344) or (peg.990)

528. tricarballylate dehydrogenase (rxn12500)
   Ubiquinone-8 + tricarballylate <=> cis-Aconitate + Ubiquinol-8  (cytosol)
   Genes: peg.2320 and peg.2322

529. D-Methionine-ABC transport (rxn05183), EC 7.4.2.j
   H2O [cytosol] + ATP [cytosol] + D-Methionine [extracellular] => ADP [cytosol] + Phosphate [cytosol] + H+ [cytosol] + D-Methionine [cytosol]
   Genes: peg.4501 and peg.4502 and peg.6903

530. Dipeptide transport via ABC system (gly-pro-L) (rxn05538), EC 3.A.1.5.-
   H2O [cytosol] + ATP [cytosol] + gly-pro-L [extracellular] => ADP [cytosol] + Phosphate [cytosol] + H+ [cytosol] + gly-pro-L [cytosol]
   Genes: (peg.1037) or (peg.1426 and peg.1428) or (peg.3344) or (peg.990)

531. aminopeptidase (rxn12638)
   H2O + gly-pro-L => Glycine + H+ + L-Proline  (cytosol)
   Genes: (peg.1431) or (peg.4108) or (peg.4871) or (peg.8170)

532. allantoin transport in via proton symport (rxn05682)
   H+ [extracellular] + Allantoin [extracellular] <=> H+ [cytosol] + Allantoin [cytosol]
   Genes: peg.3347

533. ITP:cytidine 5'-phosphotransferase (rxn00707), EC 2.7.1.48
   ITP + Cytidine <=> CMP + IDP  (cytosol)
   Genes: peg.739

534. isotetradecanoyl-phosphatidate cytidylyltransferase (rxn10222), EC 2.7.7.41
   CTP + 1,2-diisotetradecanoyl-sn-glycerol 3-phosphate <=> PPi + CDP-1,2-diisotetradecanoylglycerol  (cytosol)
   Genes: peg.4856

535. isotetradecanoyl-CDPdiacylglycerol-serine O-phosphatidyltransferase (rxn10228), EC 2.7.8.8
   L-Serine + CDP-1,2-diisotetradecanoylglycerol => CMP + H+ + Diisotetradecanoylphosphatidylserine  (cytosol)
   Genes: peg.3797

536. isotetradecanoyl-phosphatidylserine decarboxylase (rxn10234), EC 4.1.1.65
   2 H+ + Diisotetradecanoylphosphatidylserine <=> CO2 + Diisotetradecanoylphosphatidylethanolamine  (cytosol)
   Genes: peg.3796

537. Nicotinate D-ribonucleotide phosphohydrolase (rxn02400), EC 3.1.3.5
   H2O + Nicotinate ribonucleotide => Phosphate + H+ + Nicotinate D-ribonucleoside  (cytosol)
   Genes: peg.2654

538. L-Glutamate-ABC transport (rxn05146), EC 3.6.3.21
   H2O [cytosol] + ATP [cytosol] + L-Glutamate [extracellular] => ADP [cytosol] + Phosphate [cytosol] + L-Glutamate [cytosol] + H+ [cytosol]
   Genes: peg.7597 and peg.7598 and peg.7599 and peg.7600

539. Nicotinamide ribonucleotide phosphohydrolase (rxn01670), EC 3.1.3.5
   H2O + Nicotinamide ribonucleotide => Phosphate + H+ + N-Ribosylnicotinamide  (cytosol)
   Genes: peg.2654

540. Pyrophosphate phosphohydrolase (rxn00001), EC 3.6.1.1
   H2O + PPi => 2 Phosphate + 2 H+  (cytosol)
   Genes: peg.548

541. PIt6 (rxn05312), EC 2.A.20.-.-
   Phosphate [cytosol] + H+ [cytosol] => Phosphate [extracellular] + H+ [extracellular]
   Genes: (peg.3022) or (peg.4043)

542. Taurine-ABC transport (rxn05172), EC 3.6.3.36, 3.A.1.17.-
   H2O [cytosol] + ATP [cytosol] + Taurine [extracellular] => ADP [cytosol] + Phosphate [cytosol] + H+ [cytosol] + Taurine [cytosol]
   Genes: (peg.6450) or (peg.6453 and peg.6454 and peg.6455 and peg.6456) or (peg.7008 and peg.7009 and peg.7011) or (peg.919)

543. FMN-dependent monooxygenase (taurine) (rxn05737), EC 1.14.14.5
   O2 + Taurine + FMNH2 => H2O + FMN + Sulfite + Aminoacetaldehyde  (cytosol)
   Genes: peg.6451

544. salicylate,NADH:oxygen oxidoreductase (rxn04748), EC 1.14.13.1
   NADH + O2 + 2 H+ + m-Cresotic acid => H2O + NAD + CO2 + 4-Methylcatechol  (cytosol)
   Genes: peg.5591

545. Dipeptide transport via ABC system (ala-gln) (rxn05540), EC 3.6.3.23, 3.A.1.5.-
   H2O [cytosol] + ATP [cytosol] + Ala-Gln [extracellular] => ADP [cytosol] + Phosphate [cytosol] + H+ [cytosol] + Ala-Gln [cytosol]
   Genes: (peg.1037) or (peg.1426 and peg.1428) or (peg.3344) or (peg.990)

546. D-AlanineD-Alanine ligase (ADP-forming) (rxn00851), EC 6.3.2.4
   ATP + 2 D-Alanine => ADP + Phosphate + H+ + Ala-Ala  (cytosol)
   Genes: (peg.3405) or (peg.6438)

547. UDP-N-acetylmuramoyl-L-alanyl-D-glutamyl-meso-2,6- (rxn03164), EC 6.3.2.15
   ATP + Ala-Ala + UDP-N-acetylmuramoyl-L-alanyl-D-gamma-glutamyl-meso-2-6-diaminopimelate => ADP + Phosphate + H+ + UDP-N-acetylmuramoyl-L-alanyl-D-glutamyl-6-carboxy-L-lysyl-D-alanyl- D-alanine  (cytosol)
   Genes: peg.6606

548. L-Isoleucine-ABC transport (rxn05179), EC 3.6.3.22
   H2O [cytosol] + ATP [cytosol] + L-Isoleucine [extracellular] => ADP [cytosol] + Phosphate [cytosol] + H+ [cytosol] + L-Isoleucine [cytosol]
   Genes: (peg.2017 and peg.2018) or (peg.3353 and peg.3354 and peg.3355 and peg.3356 and peg.3357) or (peg.3614 and peg.3615 and peg.3616 and peg.3617 and peg.3618) or (peg.5671 and peg.5672 and peg.5673 and peg.5674) or (peg.5964) or (peg.6896 and peg.6897 and peg.6898)

549. AMID5 (rxn03839), EC 3.5.1.4
   H2O + Acrylamide => NH3 + Acrylate  (cytosol)
   Genes: peg.973

550. ATP phosphohydrolase (protein-secreting) (rxn00062), EC 3.6.1.3
   H2O + ATP => ADP + Phosphate + H+  (cytosol)
   Genes: none (spontaneous)

551. 2-Oxo-4-methyl-3-carboxypentanoate decarboxylation (rxn01208)
   H+ + 2-isopropyl-3-oxosuccinate => CO2 + 4MOP  (cytosol)
   Genes: none (spontaneous)

552. rxn04132
   H2O + 5-Hydroxyisourate => CO2 + (R)-Allantoin  (cytosol)
   Genes: none (spontaneous)

553. rxn04133
   H2O + 5-Hydroxyisourate => CO2 + Allantoin  (cytosol)
   Genes: none (spontaneous)

554. H2Ot5 (rxn05319)
   H2O [cytosol] => H2O [extracellular]
   Genes: none (spontaneous)

555. CO2 transport via diffusion (rxn05467)
   CO2 [extracellular] <=> CO2 [cytosol]
   Genes: none (spontaneous)

556. O2 transport via diffusion (rxn05468)
   O2 [extracellular] <=> O2 [cytosol]
   Genes: none (spontaneous)

557. L-glutamate 5-semialdehyde dehydratase (spontaneous) (rxn02374)
   L-Glutamate5-semialdehyde => H2O + H+ + 1-Pyrroline-5-carboxylate  (cytosol)
   Genes: none (spontaneous)

558. rxn05116
   H+ + 2-Amino-3-oxo-4-phosphonooxybutyrate => CO2 + 3-Amino-2-oxopropyl phosphate  (cytosol)
   Genes: none (spontaneous)

559. rxn03012, EC 3.5.99.-
   L-2-Amino-6-oxopimelate => H2O + H+ + tetrahydrodipicolinate  (cytosol)
   Genes: none (spontaneous)

560. L-2-amino-3-oxobutanoate decarboxylation (spontaneous) (rxn02666)
   H+ + L-2-Amino-acetoacetate => CO2 + Aminoacetone  (cytosol)
   Genes: none (spontaneous)

561. rxn04457
   H+ + 5-Hydroxy-2-oxo-4-ureido-2,5-dihydro-1H-imidazole-5-carboxylate => CO2 + (R)-Allantoin  (cytosol)
   Genes: none (spontaneous)

562. rxn04456, EC 4.1.1.-
   H+ + 5-Hydroxy-2-oxo-4-ureido-2,5-dihydro-1H-imidazole-5-carboxylate => CO2 + Allantoin  (cytosol)
   Genes: none (spontaneous)

563. 2-Aminoadipate 6-semialdehyde (rxn01664), EC 1.4.1.18
   2-Aminoadipate 6-semialdehyde => H2O + H+ + delta1-Piperideine-6-L-carboxylate  (cytosol)
   Genes: none (spontaneous)

564. 6-Amino-2-oxohexanoate cyclation (rxn02916)
   2-Oxo-6-aminocaproate => H2O + H+ + delta1-Piperideine-2-carboxylate  (cytosol)
   Genes: none (spontaneous)

565. Urea transport via facilitate diffusion (rxn05667)
   Urea [extracellular] <=> Urea [cytosol]
   Genes: none (spontaneous)

566. magnesium transport via ABC system (rxn10571), EC 3.6.3.2, 7.2.2.m
   H2O [cytosol] + ATP [cytosol] + Mg_Mg [extracellular] => ADP [cytosol] + Phosphate [cytosol] + H+ [cytosol] + Mg_Mg [cytosol]
   Genes: UNIVERSAL

567. Fe3+-ABC transport (rxn05195), EC 3.6.3.30, 7.2.2.e
   H2O [cytosol] + ATP [cytosol] + fe3 [extracellular] => ADP [cytosol] + Phosphate [cytosol] + H+ [cytosol] + fe3 [cytosol]
   Genes: UNIVERSAL

568. UDP-2,3-bis(3-hydroxytetradecanoyl)glucosamine diphosphatase (rxn03130), EC 3.6.1.-
   H2O + UDP-2,3-bis(3-hydroxytetradecanoyl)glucosamine => UMP + Lipid X  (cytosol)
   Genes: INITIALGAPFILLING

569. sedoheptulose 7-phosphate isomerase (rxn03917), EC 5.-.-.-
   Sedoheptulose7-phosphate <=> D-Glycero-D-manno-heptose7-phosphate  (cytosol)
   Genes: INITIALGAPFILLING

570. dTDP-6-deoxy-L-mannose:NADP+ 4-oxidoreductase (rxn02003), EC 1.1.1.133
   NADP + dTDP-rhamnose <=> NADPH + H+ + dTDP-4-oxo-L-rhamnose  (cytosol)
   Genes: INITIALGAPFILLING

571. dTDP-4-dehydro-6-deoxy-D-glucose 3,5-epimerase (rxn02000), EC 5.1.3.13
   dTDP-4-oxo-6-deoxy-D-glucose <=> dTDP-4-oxo-L-rhamnose  (cytosol)
   Genes: INITIALGAPFILLING

572. Endotoxin Synthesis (myristoyl transferase) (rxn06848), EC 2.3.1.-
   Lauroyl-KDO2-lipid IV(A) + Myristoyl-ACP => kdo2-lipid a + ACP  (cytosol)
   Genes: INITIALGAPFILLING

573. heptosyltransferase I (LPS core synthesis) (rxn08710), EC 2.4.1.-
   kdo2-lipid a + ADP-L-glycero-D-manno-heptose <=> ADP + heptosyl-kdo2-lipidA  (cytosol)
   Genes: INITIALGAPFILLING

574. heptosyltransferase II (LPS core synthesis) (rxn08711), EC 2.4.1.-
   ADP-L-glycero-D-manno-heptose + heptosyl-kdo2-lipidA <=> ADP + heptosyl-heptosyl-kdo2-lipidA  (cytosol)
   Genes: peg.5929

575. LPS heptose kinase I (LPS core synthesis) (rxn08708), EC 2.7.-.-
   ATP + heptosyl-heptosyl-kdo2-lipidA <=> ADP + phospho-heptosyl-heptosyl-kdo2-lipidA  (cytosol)
   Genes: INITIALGAPFILLING

576. heptosyltransferase III (LPS core synthesis) (rxn08712), EC 2.4.1.-
   ADP-L-glycero-D-manno-heptose + phospho-heptosyl-heptosyl-kdo2-lipidA <=> ADP + heptosyl-phospho-heptosyl-heptosyl-kdo2-lipidA  (cytosol)
   Genes: INITIALGAPFILLING

577. LPS heptose kinase II (LPS core synthesis) (rxn08709)
   ATP + heptosyl-phospho-heptosyl-heptosyl-kdo2-lipidA <=> ADP + phospho-heptosyl-phospho-heptosyl-heptosyl-kdo2-lipidA  (cytosol)
   Genes: INITIALGAPFILLING

578. 3-deoxy-D-manno-octulosonic acid transferase III (LPS core biosynthesis) (rxn08954)
   CMP-KDO + phospho-heptosyl-phospho-heptosyl-heptosyl-kdo2-lipidA <=> CMP + kdo-phospho-heptosyl-phospho-heptosyl-heptosyl-kdo2-lipidA  (cytosol)
   Genes: INITIALGAPFILLING

579. chorismate pyruvate-lyase (4-hydroxybenzoate-forming) (rxn00966), EC 4.1.3.40
   Chorismate => Pyruvate + 4-Hydroxybenzoate  (cytosol)
   Genes: GAPFILLING

580. D-Arabinose-5-phosphate ketol-isomerase (rxn01117), EC 5.3.1.13
   D-Arabinose5-phosphate <=> D-Ribulose5-phosphate  (cytosol)
   Genes: GAPFILLING

581. Protoporphyrinogen-IX:oxygen oxidoreductase (rxn02304), EC 1.3.3.4
   3 O2 + 2 ProtoporphyrinogenIX <=> 6 H2O + 2 Protoporphyrin  (cytosol)
   Genes: GAPFILLING

582. 3-Deoxy-D-manno-octulosonate-8-phosphate 8-phosphohydrolase (rxn02404), EC 3.1.3.45
   H2O + 3-Deoxy-D-manno-octulosonate8-phosphate => Phosphate + H+ + KDO  (cytosol)
   Genes: GAPFILLING

583. 4-phospho-D-erythronate:NAD+ 2-oxidoreductase (rxn02939), EC 1.1.1.290
   NAD + 4-Phosphoerythronate <=> NADH + H+ + 2-Oxo-3-hydroxy-4-phosphobutanoate  (cytosol)
   Genes: GAPFILLING

584. 2-Amino-4-hydroxy-6-(erythro-1,2,3-trihydroxypropyl) (rxn03167), EC 3.1.3.1
   3 H2O + 7,8-Dihydroneopterin 3'-triphosphate => 3 Phosphate + 3 H+ + Dihydroneopterin  (cytosol)
   Genes: GAPFILLING

585. 4-amino-4-deoxychorismate pyruvate-lyase (rxn03841), EC 4.1.3.38
   ADC => Pyruvate + H+ + ABEE  (cytosol)
   Genes: GAPFILLING

586. 2-Octaprenyl-3-methyl-6-methoxy-1,4-benzoquinone ,NADPH2:oxygen (rxn04139), EC 1.14.13.-
   NADPH + O2 + 2-Octaprenyl-3-methyl-6-methoxy-1,4-benzoquinone => H2O + NADP + 2-Octaprenyl-3-methyl-5-hydroxy-6-methoxy-1,4-benzoquinone  (cytosol)
   Genes: GAPFILLING

587. pyrimidine phosphatase (rxn05039), EC 3.1.3.-
   H2O + 5-Amino-6--5-phosphoribitylaminouracil => Phosphate + H+ + 4--1-D-Ribitylamino-5-aminouracil  (cytosol)
   Genes: GAPFILLING

588. calcium transport via ABC system (rxn10447), EC 3.6.3.-
   H2O [cytosol] + ATP [cytosol] + Ca2+ [extracellular] => ADP [cytosol] + Phosphate [cytosol] + Ca2+ [cytosol] + H+ [cytosol]
   Genes: GAPFILLING

589. (S)-2-Methyl-3-oxopropanoyl-CoA carboxy-lyase (rxn00672), EC 4.1.1.41, 4.1.1.94, 7.2.4.3
   H+ + D-methylmalonyl-CoA => CO2 + Propionyl-CoA  (cytosol)
   Genes: peg.2783

590. Acetyl-CoA:carbon-dioxide ligase (ADP-forming) (rxn00533), EC 6.4.1.2
   ATP + Acetyl-CoA + H2CO3 <=> ADP + Phosphate + H+ + Malonyl-CoA  (cytosol)
   Genes: (peg.3938) or (peg.5267) or (peg.5267)

591. choline dehydrogenase (rxn10770), EC 1.1.1.1
   NAD + Choline <=> NADH + H+ + Betaine aldehyde  (cytosol)
   Genes: peg.2397

592. CTP:D-glucose-1-phosphate cytidylyltransferase (rxn00702), EC 2.7.7.33
   CTP + Glucose-1-phosphate <=> PPi + CDP-glucose  (cytosol)
   Genes: peg.5980

593. CDPglucose 4,6-hydro-lyase (rxn01750), EC 4.2.1.45
   CDP-glucose => H2O + CDP-4-dehydro-6-deoxy-D-glucose  (cytosol)
   Genes: peg.5979

594. ZN2t4 (rxn05315)
   Zn2+ [cytosol] + H+ [extracellular] + K+ [extracellular] <=> Zn2+ [extracellular] + H+ [cytosol] + K+ [cytosol]
   Genes: (peg.4938) or (peg.5050)

595. Zinc-ABC transport (rxn05150), EC 3.A.1.15.-, 7.2.2.s
   H2O [cytosol] + ATP [cytosol] + Zn2+ [extracellular] => ADP [cytosol] + Phosphate [cytosol] + Zn2+ [cytosol] + H+ [cytosol]
   Genes: peg.7769 and peg.7770 and peg.7771

596. cpd00155 phosphorylase (rxn05740)
   Phosphate + H+ + Glycogen <=> Glucose-1-phosphate + glycogen(n-1)  (cytosol)
   Genes: peg.8139

597. dTTP:alpha-D-glucose-1-phosphate thymidylyltransferase (rxn01675), EC 2.7.7.33
   Glucose-1-phosphate + TTP <=> PPi + dTDPglucose  (cytosol)
   Genes: GAPFILLING

598. dTDPglucose 4,6-hydro-lyase (rxn01997), EC 4.2.1.46
   dTDPglucose => H2O + dTDP-4-oxo-6-deoxy-D-glucose  (cytosol)
   Genes: INITIALGAPFILLING

599. glycogen synthase (ADPGlc) (rxn08615), EC 2.4.1.21
   ADPglucose + glycogen(n-1) <=> ADP + Glycogen  (cytosol)
   Genes: (peg.2778) or (peg.6459)

600. Copper transport via ABC system (rxn10481)
   H2O [cytosol] + ATP [cytosol] + Cu2+ [extracellular] => ADP [cytosol] + Phosphate [cytosol] + Cu2+ [cytosol] + H+ [cytosol]
   Genes: (peg.2769) or (peg.700)

601. Copper export via ATPase (rxn05528), EC 3.6.3.-, 3.6.3.4, 3.A.3.-.-
   H2O [cytosol] + ATP [cytosol] + Cu2+ [cytosol] => ADP [cytosol] + Phosphate [cytosol] + Cu2+ [extracellular] + H+ [cytosol]
   Genes: (peg.2769) or (peg.700)